filtered-Reactions.tbl (DriesClose/Validation-PaRMMoSaHN): superoxide radicals degradation
Organism: an organism or community that the file does not name
4 reactions and 3 genes.

1. hydrogen-peroxide:hydrogen-peroxide oxidoreductase, EC 1.11.1.6, 1.11.1.21
   2 H2O2 => 2 H2O + O2  (cytosol)
   Genes: HFBJIN_07140

2. methanol:hydrogen-peroxide oxidoreductase, EC 1.11.1.6, 1.11.1.21
   H2O2 + Methanol => 2 H2O + Formaldehyde  (cytosol)
   Genes: HFBJIN_07140

3. Hydorogen-peroxide:hydrogen-peroxide oxidoreductase, EC 1.11.1.6, 1.11.1.21
   4 O2 + 2 3-Hydroxyanthranilate => 2 H+ + 2 H2O2 + 2 O2- + Cinnavalininate  (cytosol)
   Genes: HFBJIN_07140

4. Superoxide:superoxide oxidoreductase, EC 1.15.1.1
   2 H+ + 2 O2- => H2O2 + O2  (cytosol)
   Genes: HFBJIN_08145 or HFBJIN_09585